Nucleotide salvage pathway in Streptococcus pneumoniae INV104
Subsystem of AGORA2 Streptococcus pneumoniae INV104, a genome-scale metabolic model of Streptococcus pneumoniae INV104, version 2.01. It holds 4 reactions and 4 genes.

1. Adenine Phosphoribosyltransferase (ADPT), EC 2.4.2.7, 2.4.2.8
   Adenine + 5-Phospho-alpha-D-ribose 1-diphosphate -> AMP + Diphosphate  (cytosol)
   Genes: INV104_RS07740
   Rhea 16612; KEGG R00190; MetaNetX MNXR95482

2. Guanine Phosphoribosyltransferase (GUAPRT), EC 2.4.2.22, 2.4.2.7, 2.4.2.8
   Guanine + 5-Phospho-alpha-D-ribose 1-diphosphate -> GMP + Diphosphate  (cytosol)
   Genes: INV104_RS00060
   Rhea 25427; KEGG R01229; MetaNetX MNXR100409

3. Hypoxanthine Phosphoribosyltransferase (Hypoxanthine) (HXPRT), EC 2.4.2.8
   Hypoxanthine + 5-Phospho-alpha-D-ribose 1-diphosphate -> IMP + Diphosphate  (cytosol)
   Genes: INV104_RS00060
   Rhea 17976; KEGG R01132; MetaNetX MNXR100752

4. uracil phosphoribosyltransferase (UPPRT), EC 2.4.2.9
   5-Phospho-alpha-D-ribose 1-diphosphate + uracil -> Diphosphate + UMP  (cytosol)
   Genes: (INV104_RS03620 or INV104_RS06330) and INV104_RS06330
   KEGG R00966; MetaNetX MNXR105142